One subsystem of AGORA2 Salmonella enterica subsp enterica serovar Newport str SH111077, a genome-scale metabolic model of Salmonella enterica subsp enterica serovar Newport str SH111077, version 2.01: 4 reactions and 7 genes.

reaction | equation | compartment | EC | gene rule | PMID
3alpha,7alpha,24-trihydroxy-5beta-cholestanoyl-CoA oxidoreductase (NAD) | 25(S)-trihydroxycoprostanoyl-CoA + NAD+ <=> 3a,7a-Dihydroxy-5b-24-oxocholestanoyl-CoA + H+ + NADH | cytosol | - | G206_RS37850 or G206_RS44910 | -
cholesterol ester acylhydrolase | H2O + cholesterol ester <=> R total 2 position + cholesterol + H+ | cytosol | - | WP_000210984.1 | -
11-Deoxycorticosterone ketol-isomerase | 11-deoxycorticosterone <=> 20-Hydroxy-3-oxopregn-4-en-21-al | cytosol | - | WP_000724126.1 or G206_RS33720 | -
Steryl-Sulfatase | 3beta-hydroxyandrost-5-en-17-one 3-sulfate(1-) + H2O => 3beta-hydroxyandrost-5-en-17-one + H+ + sulfate | cytosol | 3.1.6.2 | G206_RS29700 or G206_RS42320 | -

Subsystem: Steroid metabolism